Valine, leucine, and isoleucine metabolism in Enterococcus faecium E1293
Subsystem of AGORA2 Enterococcus faecium E1293, a genome-scale metabolic model of Enterococcus faecium E1293, version 2.01. It holds 7 reactions and 4 genes.

1. pyruvatethiamin diphosphate acetaldehydetransferase (ACLS_a), EC 2.2.1.6
   H+ + Pyruvate + Thiamine diphosphate => CO2 + Hydroxy ethyl Thiamin diphosphate  (cytosol)
   Genes: OGY_RS08220 or (OGY_RS10950 and OGY_RS10945)
   MetaNetX MNXR73600

2. Isoleucine Transaminase (ILETA), EC 2.6.1.42
   2-Oxoglutarate + L-isoleucine <=> 3-methyl-2-oxopentanoate + L-glutamate  (cytosol)
   Genes: 1138893.3.1491_18.peg
   Rhea 24804; KEGG R02199; MetaNetX MNXR96228

3. 2-oxoisovalerate dehydrogenase (acylating; 3-methyl-2-oxopentanoate) (OIVD3), EC 1.2.1.25
   3-methyl-2-oxopentanoate + CoA + NAD+ => 2-methylbutanoyl-CoA(4-) + CO2 + NADH  (cytosol)
   MetaNetX MNXR79602

4. Leucine Transaminase (LEUTA), EC 2.6.1.42, 2.6.1.6, 2.6.1.67
   2-Oxoglutarate + L-leucine <=> 4-methyl-2-oxopentanoate + L-glutamate  (cytosol)
   Genes: 1138893.3.1491_18.peg
   Rhea 18324; KEGG R01090; MetaNetX MNXR96229

5. 2-oxoisovalerate dehydrogenase (acylating; 4-methyl-2-oxopentaoate) (OIVD1r), EC 1.2.1.25
   4-methyl-2-oxopentanoate + CoA + NAD+ <=> CO2 + Isovaleryl-CoA + NADH  (cytosol)
   MetaNetX MNXR3955

6. Valine Transaminase (VALTA), EC 2.6.1.42, 2.6.1.6
   2-Oxoglutarate + L-valine <=> 3-methyl-2-oxobutanoate + L-glutamate  (cytosol)
   Genes: 1138893.3.1491_18.peg
   KEGG R01214; MetaNetX MNXR96230

7. Lipoamide synthase (LPAMS), EC 1.2.4.1
   S-Acetyldihydrolipoamide + Thiamine diphosphate => Hydroxy ethyl Thiamin diphosphate + lipoamide  (cytosol)
   Genes: OGY_RS10945 and OGY_RS10950
   MetaNetX MNXR79609